# Microbial metabolism in diverse environments - Pseudanabaena galeata
KEGG pathway pgx01120
Organism: Pseudanabaena galeata (Prokaryotes > Bacteria > Cyanobacteriota > Pseudanabaena)
Genes are placed on KEGG's reference pathway by orthology. The organism may not use every step.
Only part of this genome's gene assignments is listed here.
Class: Pathway map

Pentose phosphate pathway, oxidative phase, glucose-6P => ribulose-5P (module M00006, complete in this genome)
(1) beta-D-Glucose 6-phosphate <=> D-Glucono-1,5-lactone 6-phosphate. beta-D-Glucose 6-phosphate + NADP+ <=> D-Glucono-1,5-lactone 6-phosphate + NADPH + H+ (R02736, EC 1.1.1.363, 1.1.1.49). Catalysed by glucose-6-phosphate 1-dehydrogenase: zwf (OA858_09110). Alternatively: beta-D-Glucose 6-phosphate + NAD+ <=> D-Glucono-1,5-lactone 6-phosphate + NADH + H+ (R10907, EC 1.1.1.363). Catalysed by glucose-6-phosphate 1-dehydrogenase: zwf.
(2) D-Glucono-1,5-lactone 6-phosphate <=> 6-Phospho-D-gluconate. D-Glucono-1,5-lactone 6-phosphate + H2O <=> 6-Phospho-D-gluconate (R02035, EC 3.1.1.31). Catalysed by 6-phosphogluconolactonase: pgl (OA858_02055).
(3) 6-Phospho-D-gluconate <=> D-Ribulose 5-phosphate. 6-Phospho-D-gluconate + NADP+ <=> D-Ribulose 5-phosphate + CO2 + NADPH + H+ (R01528, EC 1.1.1.44). Catalysed by 6-phosphogluconate dehydrogenase: gnd (OA858_14400). Alternatively: 6-Phospho-D-gluconate + NAD+ <=> D-Ribulose 5-phosphate + CO2 + NADH + H+ (R10221, EC 1.1.1.343). Catalysed by 6-phosphogluconate dehydrogenase: gnd.

Pentose phosphate pathway, non-oxidative phase, fructose-6P => ribose-5P (module M00007, complete in this genome)
(1) D-Fructose 6-phosphate + D-Glyceraldehyde 3-phosphate <=> D-Erythrose 4-phosphate + D-Xylulose 5-phosphate (R01067, EC 2.2.1.1). Catalysed by transketolase: tkt (OA858_10225).
(2) D-Erythrose 4-phosphate + D-Fructose 6-phosphate <=> Sedoheptulose 7-phosphate + D-Glyceraldehyde 3-phosphate. Reaction R08575.
(3) Sedoheptulose 7-phosphate + D-Glyceraldehyde 3-phosphate <=> D-Ribose 5-phosphate + D-Xylulose 5-phosphate (R01641, EC 2.2.1.1). Catalysed by transketolase: tkt.
(4) D-Xylulose 5-phosphate <=> D-Ribulose 5-phosphate. D-Ribulose 5-phosphate <=> D-Xylulose 5-phosphate (R01529, EC 5.1.3.1). Catalysed by ribulose-phosphate 3-epimerase: rpe (OA858_11435).
(5) D-Ribulose 5-phosphate <=> D-Ribose 5-phosphate. D-Ribose 5-phosphate <=> D-Ribulose 5-phosphate (R01056, EC 5.3.1.6). Catalysed by ribose 5-phosphate isomerase A: rpiA (OA858_05810).

CAM (Crassulacean acid metabolism), dark (module M00168, complete in this genome)
(1) Phosphoenolpyruvate + CO2 <=> Oxaloacetate. Orthophosphate + Oxaloacetate <=> H2O + Phosphoenolpyruvate + CO2 (R00345, EC 4.1.1.31). Catalysed by phosphoenolpyruvate carboxylase: ppc (OA858_16590).
(2) Oxaloacetate <=> (S)-Malate. (S)-Malate + NAD+ <=> Oxaloacetate + NADH + H+ (R00342, EC 1.1.1.37). Catalysed by malate dehydrogenase: mdh (OA858_21595).

Reductive pentose phosphate cycle (Calvin cycle) (module M00165, partly present)
(1) CO2 + D-Ribulose 1,5-bisphosphate <=> 3-Phospho-D-glycerate. D-Ribulose 1,5-bisphosphate + CO2 + H2O <=> 2 3-Phospho-D-glycerate (R00024, EC 4.1.1.39). Catalysed by ribulose-bisphosphate carboxylase small chain: OA858_06195.
(2) 3-Phospho-D-glycerate <=> 3-Phospho-D-glyceroyl phosphate. Reaction R01512.
(3) 3-Phospho-D-glyceroyl phosphate <=> D-Glyceraldehyde 3-phosphate. D-Glyceraldehyde 3-phosphate + Orthophosphate + NAD+ <=> 3-Phospho-D-glyceroyl phosphate + NADH + H+ (R01061, EC 1.2.1.12). Catalysed by glyceraldehyde 3-phosphate dehydrogenase (phosphorylating): gap (OA858_17840).
(4) D-Glyceraldehyde 3-phosphate <=> Glycerone phosphate (R01015, EC 5.3.1.1). Catalysed by triosephosphate isomerase (TIM): tpiA (OA858_13680).
(5) D-Glyceraldehyde 3-phosphate + Glycerone phosphate <=> D-Fructose 1,6-bisphosphate. D-Fructose 1,6-bisphosphate <=> Glycerone phosphate + D-Glyceraldehyde 3-phosphate (R01068, EC 4.1.2.13). Catalysed by fructose-bisphosphate aldolase, class II: fba (OA858_03275).
(6) D-Fructose 1,6-bisphosphate <=> D-Fructose 6-phosphate. D-Fructose 1,6-bisphosphate + H2O <=> D-Fructose 6-phosphate + Orthophosphate (R00762, EC 3.1.3.11). Catalysed by fructose-1,6-bisphosphatase I: fbp (OA858_03325); fructose-1,6-bisphosphatase II / sedoheptulose-1,7-bisphosphatase: glpX (OA858_06370).
(7) D-Fructose 6-phosphate + D-Glyceraldehyde 3-phosphate <=> D-Erythrose 4-phosphate + D-Xylulose 5-phosphate. Reaction R01067 (tkt), as in step 1 of module M00007.
(8) D-Erythrose 4-phosphate + Glycerone phosphate <=> Sedoheptulose 1,7-bisphosphate. Sedoheptulose 1,7-bisphosphate <=> Glycerone phosphate + D-Erythrose 4-phosphate (R01829, EC 4.1.2.13). Catalysed by fructose-bisphosphate aldolase, class II: fba.
(9) From the product of step 7: D-Erythrose 4-phosphate + D-Fructose 6-phosphate <=> Sedoheptulose 7-phosphate + D-Glyceraldehyde 3-phosphate. Reaction R08575.
(10) From the product of step 8: Sedoheptulose 1,7-bisphosphate <=> Sedoheptulose 7-phosphate. Sedoheptulose 1,7-bisphosphate + H2O <=> Sedoheptulose 7-phosphate + Orthophosphate (R01845, EC 3.1.3.11, 3.1.3.37). Catalysed by fructose-1,6-bisphosphatase II / sedoheptulose-1,7-bisphosphatase: glpX.
(11) Sedoheptulose 7-phosphate + D-Glyceraldehyde 3-phosphate <=> D-Ribose 5-phosphate + D-Xylulose 5-phosphate. Reaction R01641 (tkt), as in step 3 of module M00007.
(12) D-Ribose 5-phosphate <=> D-Ribulose 5-phosphate. Reaction R01056 (rpiA), as in step 5 of module M00007.
(13) From the product of step 11: D-Xylulose 5-phosphate <=> D-Ribulose 5-phosphate. Reaction R01529 (rpe), as in step 4 of module M00007.
(14) D-Ribulose 5-phosphate <=> D-Ribulose 1,5-bisphosphate. Reaction R01523.

Reductive citrate cycle (Arnon-Buchanan cycle) (module M00173, partly present)
(1) Acetyl-CoA <=> Pyruvate. Reaction R01196 or R10866.
(2) Pyruvate <=> Phosphoenolpyruvate. ATP + Pyruvate + H2O <=> AMP + Phosphoenolpyruvate + Orthophosphate (R00199, EC 2.7.9.2). Catalysed by pyruvate, water dikinase: ppsA (OA858_04895).
(3) Phosphoenolpyruvate <=> Oxaloacetate. Reaction R00345 (ppc), as in step 1 of module M00168.
(4) Oxaloacetate <=> (S)-Malate. Reaction R00342 (mdh), as in step 2 of module M00168.
(5) (S)-Malate <=> Fumarate. (S)-Malate <=> Fumarate + H2O (R01082, EC 4.2.1.2). Catalysed by fumarate hydratase, class II: OA858_15100.
(6) Fumarate <=> Succinate. Quinone + Succinate <=> Hydroquinone + Fumarate (R02164, EC 1.3.5.1). Catalysed by succinate dehydrogenase flavoprotein subunit: OA858_11715; succinate dehydrogenase iron-sulfur subunit: OA858_01480; succinate dehydrogenase cytochrome b subunit: OA858_11430.
(7) Succinate <=> Succinyl-CoA. Reaction R00405.
(8) Succinyl-CoA <=> 2-Oxoglutarate. Reaction R01197.
(9) 2-Oxoglutarate <=> Isocitrate. Isocitrate + NADP+ <=> 2-Oxoglutarate + CO2 + NADPH + H+ (R00267, EC 1.1.1.42). Catalysed by isocitrate dehydrogenase: OA858_07565.
(10) Isocitrate <=> cis-Aconitate. Isocitrate <=> cis-Aconitate + H2O (R01900, EC 4.2.1.3). Catalysed by aconitate hydratase 2 / 2-methylisocitrate dehydratase: acnB (OA858_19560).
(11) cis-Aconitate <=> Citrate. Citrate <=> cis-Aconitate + H2O (R01325, EC 4.2.1.3). Catalysed by aconitate hydratase 2 / 2-methylisocitrate dehydratase: acnB.
(12) Citrate <=> (3S)-Citryl-CoA. Reaction R01322.
(13) (3S)-Citryl-CoA <=> Oxaloacetate + Acetyl-CoA. Reaction R00354.

Further reactions
  Acetyl-CoA <=> Malonyl-CoA. ATP + Acetyl-CoA + HCO3- <=> ADP + Orthophosphate + Malonyl-CoA (R00742, EC 6.4.1.2). Catalysed by acetyl-CoA carboxylase, biotin carboxylase subunit: accC (OA858_03000); acetyl-CoA carboxylase carboxyl transferase subunit beta: accD (OA858_17745); acetyl-CoA carboxylase biotin carboxyl carrier protein: accB (OA858_01765).
  Oxaloacetate + Acetyl-CoA <=> Citrate. Citrate + CoA <=> Acetyl-CoA + H2O + Oxaloacetate (R00351, EC 2.3.3.1). Catalysed by citrate synthase: OA858_20880.
  Isocitrate <=> Oxalosuccinate. Isocitrate + NADP+ <=> Oxalosuccinate + NADPH + H+ (R01899, EC 1.1.1.42). Catalysed by isocitrate dehydrogenase: OA858_07565.
  Oxalosuccinate <=> 2-Oxoglutarate. Oxalosuccinate <=> 2-Oxoglutarate + CO2 (R00268, EC 1.1.1.42). Catalysed by isocitrate dehydrogenase: OA858_07565.
  2-Oxoglutarate <=> L-Glutamate. L-Glutamate + NADP+ + H2O <=> 2-Oxoglutarate + Ammonia + NADPH + H+ (R00248, EC 1.4.1.13, 1.4.1.4). Catalysed by glutamate dehydrogenase (NADP+): OA858_02670; glutamate synthase (NADPH) small chain: gltD (OA858_22400).
  5-Oxopentanoate <=> Glutarate. 5-Oxopentanoate + NAD+ + H2O <=> Glutarate + NADH + H+ (R02401, EC 1.2.1.20). Catalysed by succinate-semialdehyde dehydrogenase / glutarate-semialdehyde dehydrogenase: OA858_21015.
  (S)-2-Hydroxyglutarate <=> 2-Oxoglutarate. (S)-2-Hydroxyglutarate + Quinone <=> 2-Oxoglutarate + Hydroquinone (R12217, EC 1.1.5.13). Catalysed by (S)-2-hydroxyglutarate dehydrogenase: lhgO (OA858_09675).
  Glycine <=> L-Serine. 5,10-Methylenetetrahydrofolate + Glycine + H2O <=> Tetrahydrofolate + L-Serine (R00945, EC 2.1.2.1). Catalysed by glycine hydroxymethyltransferase: OA858_01035.
  2-Phospho-D-glycerate <=> Phosphoenolpyruvate. 2-Phospho-D-glycerate <=> Phosphoenolpyruvate + H2O (R00658, EC 4.2.1.11). Catalysed by enolase 1/2/3: eno (OA858_21575).
  Acetate <=> Acetyl phosphate. ATP + Acetate <=> ADP + Acetyl phosphate (R00315, EC 2.7.2.1). Catalysed by acetate kinase: OA858_18880.
  Acetate <=> Acetyl-CoA. ATP + Acetate + CoA <=> AMP + Diphosphate + Acetyl-CoA (R00235, EC 6.2.1.1). Catalysed by acetyl-CoA synthetase: acs (OA858_07855).
  10-Formyltetrahydrofolate <=> 5,10-Methenyltetrahydrofolate. 5,10-Methenyltetrahydrofolate + H2O <=> 10-Formyltetrahydrofolate + H+ (R01655, EC 3.5.4.9). Catalysed by methylenetetrahydrofolate dehydrogenase (NADP+) / methenyltetrahydrofolate cyclohydrolase: folD (OA858_07455).
  5,10-Methenyltetrahydrofolate <=> 5,10-Methylenetetrahydrofolate. 5,10-Methylenetetrahydrofolate + NADP+ <=> 5,10-Methenyltetrahydrofolate + NADPH (R01220, EC 1.5.1.5). Catalysed by methylenetetrahydrofolate dehydrogenase (NADP+) / methenyltetrahydrofolate cyclohydrolase: folD.
  (2R)-O-Phospho-3-sulfolactate <=> (2R)-3-Sulfolactate. (2R)-O-Phospho-3-sulfolactate + H2O <=> (2R)-3-Sulfolactate + Orthophosphate (R05789, EC 3.1.3.71). Catalysed by 2-phosphosulfolactate phosphatase: OA858_13700.
  (2R)-3-Sulfolactate <=> 3-Sulfopyruvate. (2R)-3-Sulfolactate + NAD+ <=> 3-Sulfopyruvate + NADH + H+ (R07136, EC 1.1.1.37). Catalysed by malate dehydrogenase: mdh.
  L-Aspartate <=> 4-Phospho-L-aspartate. ATP + L-Aspartate <=> ADP + 4-Phospho-L-aspartate (R00480, EC 2.7.2.4). Catalysed by aspartate kinase: OA858_01390.
  D-Fructose 6-phosphate <=> D-Fructose 1,6-bisphosphate. ATP + D-Fructose 6-phosphate <=> ADP + D-Fructose 1,6-bisphosphate (R00756, EC 2.7.1.11). Catalysed by ATP-dependent phosphofructokinase / diphosphate-dependent phosphofructokinase: OA858_13760.
  Sulfate <=> Adenylyl sulfate. ATP + Sulfate <=> Diphosphate + Adenylyl sulfate (R00529, EC 2.7.7.4). Catalysed by sulfate adenylyltransferase: sat (OA858_18185).
  Sulfite <=> Hydrogen sulfide. Hydrogen sulfide + 6 Oxidized ferredoxin + 3 H2O <=> Sulfite + 6 Reduced ferredoxin + 6 H+ (R00859, EC 1.8.7.1). Catalysed by sulfite reductase (ferredoxin): sir (OA858_13265).
  (Z)-But-2-ene-1,2,3-tricarboxylate <=> (2S,3R)-3-Hydroxybutane-1,2,3-tricarboxylate. (2S,3R)-3-Hydroxybutane-1,2,3-tricarboxylate <=> (Z)-But-2-ene-1,2,3-tricarboxylate + H2O (R04425, EC 4.2.1.99). Catalysed by aconitate hydratase 2 / 2-methylisocitrate dehydratase: acnB.
  Acetaldehyde <=> Acetate. Acetaldehyde + NAD+ + H2O <=> Acetate + NADH + H+ (R00710, EC 1.2.1.3). Catalysed by aldehyde dehydrogenase (NAD+): OA858_12395.
  Acetylene <=> Ethylene. Acetylene + Reduced ferredoxin + 2 H+ + ATP + H2O <=> Ethylene + Oxidized ferredoxin + ADP + Orthophosphate (R05496, EC 1.18.6.1). Catalysed by nitrogenase molybdenum-iron protein alpha chain: nifD (OA858_05235); nitrogenase iron protein NifH: nifH (OA858_05240); nitrogenase molybdenum-iron protein beta chain: nifK (OA858_05230).
  Glycolate <=> Glyoxylate. Glycolate + Oxygen <=> Glyoxylate + Hydrogen peroxide (R00475, EC 1.1.3.15). Catalysed by glycolate dehydrogenase FAD-linked subunit: glcD (OA858_20500); glycolate dehydrogenase FAD-binding subunit: OA858_09430.
  Glycolate <=> Glyoxylate. Glycolate + Acceptor <=> Glyoxylate + Reduced acceptor (R00476, EC 1.1.99.14). Catalysed by glycolate dehydrogenase FAD-linked subunit: glcD; glycolate dehydrogenase FAD-binding subunit: OA858_09430.
  Pyruvate <=> Phosphoenolpyruvate. ATP + Pyruvate <=> ADP + Phosphoenolpyruvate (R00200, EC 2.7.1.40). Catalysed by pyruvate kinase: pyk (OA858_11050), pyk (OA858_14160).
  Pyruvate <=> Acetyl-CoA. Pyruvate + CoA + NAD+ <=> Acetyl-CoA + CO2 + NADH + H+ (R00209, EC 1.2.1.104). Catalysed by pyruvate dehydrogenase E1 component subunit alpha: pdhA (OA858_06120); pyruvate dehydrogenase E1 component subunit beta: OA858_16260; dihydrolipoyl dehydrogenase: lpdA (OA858_00650); pyruvate dehydrogenase E2 component (dihydrolipoyllysine-residue acetyltransferase): OA858_13125.
  Pyruvate <=> Acetyl-CoA. Acetyl-CoA + Formate <=> CoA + Pyruvate (R00212, EC 2.3.1.54). Catalysed by formate C-acetyltransferase: pflB (OA858_15995).
  Succinate semialdehyde <=> Succinate. Succinate semialdehyde + NAD+ + H2O <=> Succinate + NADH + H+ (R00713, EC 1.2.1.16). Catalysed by succinate-semialdehyde dehydrogenase / glutarate-semialdehyde dehydrogenase: OA858_21015.
  Succinate semialdehyde <=> Succinate. Succinate semialdehyde + NADP+ + H2O <=> Succinate + NADPH + H+ (R00714, EC 1.2.1.16, 1.2.1.79). Catalysed by succinate-semialdehyde dehydrogenase / glutarate-semialdehyde dehydrogenase: OA858_21015.
  L-Glutamate <=> L-Glutamine. 2 L-Glutamate + 2 Oxidized ferredoxin <=> L-Glutamine + 2-Oxoglutarate + 2 Reduced ferredoxin + 2 H+ (R00021, EC 1.4.7.1). Catalysed by glutamate synthase (ferredoxin): gltB (OA858_07755), gltB (OA858_12645).
  L-Glutamate <=> L-Glutamine. 2 L-Glutamate + NADP+ <=> L-Glutamine + 2-Oxoglutarate + NADPH + H+ (R00114, EC 1.4.1.13). Catalysed by glutamate synthase (NADPH) small chain: gltD.
  2-Oxoglutarate <=> Succinyl-CoA. 2-Oxoglutarate + CoA + NAD+ <=> Succinyl-CoA + CO2 + NADH + H+ (R08549, EC 1.2.1.105). Catalysed by dihydrolipoyl dehydrogenase: lpdA.
  L-Glutamate <=> L-Glutamyl-tRNA(Glu). tRNA(Glu) + L-Glutamate + ATP <=> L-Glutamyl-tRNA(Glu) + Diphosphate + AMP (R05578, EC 6.1.1.17). Catalysed by glutamyl-tRNA synthetase: gltX (OA858_06800).
  (S)-4-Amino-5-oxopentanoate <=> 5-Aminolevulinate. 5-Aminolevulinate <=> (S)-4-Amino-5-oxopentanoate (R02272, EC 5.4.3.8). Catalysed by glutamate-1-semialdehyde 2,1-aminomutase: hemL (OA858_20310).
  5-Aminolevulinate <=> Porphobilinogen. 2 5-Aminolevulinate <=> Porphobilinogen + 2 H2O (R00036, EC 4.2.1.24). Catalysed by porphobilinogen synthase: hemB (OA858_07870).
  Porphobilinogen <=> Hydroxymethylbilane. 4 Porphobilinogen + H2O <=> Hydroxymethylbilane + 4 Ammonia (R00084, EC 2.5.1.61). Catalysed by hydroxymethylbilane synthase: hemC (OA858_19200).
  Hydroxymethylbilane <=> Uroporphyrinogen III. Hydroxymethylbilane <=> Uroporphyrinogen III + H2O (R03165, EC 4.2.1.75). Catalysed by uroporphyrinogen III methyltransferase / synthase: cobA (OA858_17280).
  Uroporphyrinogen III <=> Precorrin 2. 2 S-Adenosyl-L-methionine + Uroporphyrinogen III <=> 2 S-Adenosyl-L-homocysteine + Precorrin 2 (R03194, EC 2.1.1.107). Catalysed by uroporphyrin-III C-methyltransferase: cobA (OA858_11505); uroporphyrinogen III methyltransferase / synthase: cobA.
  3-Phospho-D-glycerate <=> 3-Phosphonooxypyruvate. 3-Phospho-D-glycerate + NAD+ <=> 3-Phosphonooxypyruvate + NADH + H+ (R01513, EC 1.1.1.95). Catalysed by D-3-phosphoglycerate dehydrogenase / 2-oxoglutarate reductase: OA858_20545, serA (OA858_21300).
  D-Fructose 6-phosphate <=> D-Fructose 1,6-bisphosphate. Diphosphate + D-Fructose 6-phosphate <=> Orthophosphate + D-Fructose 1,6-bisphosphate (R00764, EC 2.7.1.90). Catalysed by ATP-dependent phosphofructokinase / diphosphate-dependent phosphofructokinase: OA858_13760.
  L-Serine <=> O-Acetyl-L-serine. L-Serine + Acetyl-CoA <=> O-Acetyl-L-serine + CoA (R00586, EC 2.3.1.30). Catalysed by serine O-acetyltransferase: cysE (OA858_05270), cysE (OA858_13725).
  Hydrogen sulfide + O-Acetyl-L-serine <=> Acetate + L-Cysteine. O-Acetyl-L-serine + Hydrogen sulfide <=> L-Cysteine + Acetate (R00897, EC 2.5.1.47). Catalysed by cysteine synthase: cysK (OA858_05535).
  L-Serine <=> 5,10-Methylenetetrahydromethanopterin. L-Serine + 5,6,7,8-Tetrahydromethanopterin <=> 5,10-Methylenetetrahydromethanopterin + Glycine + H2O (R09099, EC 2.1.2.1). Catalysed by glycine hydroxymethyltransferase: OA858_01035.
  2-Phospho-D-glycerate <=> 3-Phospho-D-glycerate (R01518, EC 5.4.2.12). Catalysed by 2,3-bisphosphoglycerate-independent phosphoglycerate mutase: gpmI (OA858_01380).
  S-(Hydroxymethyl)glutathione <=> S-Formylglutathione. S-(Hydroxymethyl)glutathione + NAD+ <=> S-Formylglutathione + NADH + H+ (R06983, EC 1.1.1.284). Catalysed by S-(hydroxymethyl)glutathione dehydrogenase / alcohol dehydrogenase: OA858_17670.
  L-Aspartate 4-semialdehyde <=> (2S,4S)-4-Hydroxy-2,3,4,5-tetrahydrodipicolinate. L-Aspartate 4-semialdehyde + Pyruvate <=> (2S,4S)-4-Hydroxy-2,3,4,5-tetrahydrodipicolinate + H2O (R10147, EC 4.3.3.7). Catalysed by 4-hydroxy-tetrahydrodipicolinate synthase: dapA (OA858_02680).
  Xanthine <=> Urate. Xanthine + NAD+ + H2O <=> Urate + NADH + H+ (R02103, EC 1.17.1.4). Catalysed by xanthine dehydrogenase small subunit: xdhA (OA858_09190); xanthine dehydrogenase large subunit: xdhB (OA858_09195).
  5-Hydroxyisourate <=> 5-Hydroxy-2-oxo-4-ureido-2,5-dihydro-1H-imidazole-5-carboxylate. 5-Hydroxyisourate + H2O <=> 5-Hydroxy-2-oxo-4-ureido-2,5-dihydro-1H-imidazole-5-carboxylate (R06601, EC 3.5.2.17). Catalysed by 5-hydroxyisourate hydrolase: uraH (OA858_04330).
  (S)-Allantoin <=> Allantoate. (S)-Allantoin + H2O <=> Allantoate (R02425, EC 3.5.2.5). Catalysed by allantoinase: puuE (OA858_04345).
  Urea <=> HCO3- + Ammonia. Urea + 2 H2O <=> HCO3- + 2 Ammonia (R13420, EC 3.5.1.5). Catalysed by urease subunit alpha: ureC (OA858_06095); urease subunit beta: OA858_06105; urease subunit gamma: ureA (OA858_06110).
  Urate <=> 5-Hydroxyisourate. Urate + NADH + H+ + Oxygen <=> 5-Hydroxyisourate + NAD+ + H2O (R09514, EC 1.14.13.113). Catalysed by FAD-dependent urate hydroxylase: hpxO (OA858_04355).
  Acrylamide <=> Acrylonitrile. Acrylamide <=> Acrylonitrile + H2O (R05379, EC 4.2.1.84). Catalysed by nitrile hydratase subunit alpha: nthA (OA858_24495); nitrile hydratase subunit beta: nthB (OA858_24500).
  3'-Phosphoadenylyl sulfate <=> Adenylyl sulfate. 3'-Phosphoadenylyl sulfate + H2O <=> Adenylyl sulfate + Orthophosphate (R00508, EC 3.1.3.7). Catalysed by 3'(2'), 5'-bisphosphate nucleotidase: OA858_13150.
  Nitrogen <=> Ammonia. 16 ATP + Nitrogen + 8 Reduced ferredoxin + 8 H+ + 16 H2O <=> 16 Orthophosphate + 16 ADP + 8 Oxidized ferredoxin + 2 Ammonia + Hydrogen (R05185, EC 1.18.6.1). Catalysed by nitrogenase molybdenum-iron protein alpha chain: nifD; nitrogenase iron protein NifH: nifH; nitrogenase molybdenum-iron protein beta chain: nifK.
  Thiosulfate <=> Sulfite. Thiosulfate + Cyanide ion <=> Sulfite + Thiocyanate (R01931, EC 2.8.1.1). Catalysed by thiosulfate/3-mercaptopyruvate sulfurtransferase: OA858_08115.
  UDP-glucose <=> UDP-glucuronate. UDP-glucose + H2O + 2 NAD+ <=> UDP-glucuronate + 2 NADH + 2 H+ (R00286, EC 1.1.1.22). Catalysed by UDPglucose 6-dehydrogenase: OA858_11745.
  Ethanol <=> Acetaldehyde. Ethanol + NAD+ <=> Acetaldehyde + NADH + H+ (R00754, EC 1.1.1.1). Catalysed by S-(hydroxymethyl)glutathione dehydrogenase / alcohol dehydrogenase: OA858_17670.
  D-Fructose 1-phosphate <=> Glycerone phosphate. D-Fructose 1-phosphate <=> Glycerone phosphate + D-Glyceraldehyde (R02568, EC 4.1.2.13). Catalysed by fructose-bisphosphate aldolase, class II: fba.
  beta-D-Glucose <=> beta-D-Glucose 6-phosphate. ATP + beta-D-Glucose <=> ADP + beta-D-Glucose 6-phosphate (R01600, EC 2.7.1.2). Catalysed by glucokinase: OA858_14530.
  alpha-D-Glucose <=> alpha-D-Glucose 6-phosphate. ATP + alpha-D-Glucose <=> ADP + alpha-D-Glucose 6-phosphate (R01786, EC 2.7.1.2). Catalysed by glucokinase: OA858_14530.
  L-Homoserine <=> O-Phospho-L-homoserine. ATP + L-Homoserine <=> ADP + O-Phospho-L-homoserine (R01771, EC 2.7.1.39). Catalysed by homoserine kinase: thrB (OA858_10330).
  LL-2,6-Diaminoheptanedioate <=> meso-2,6-Diaminoheptanedioate (R02735, EC 5.1.1.7). Catalysed by diaminopimelate epimerase: dapF (OA858_04540).
  meso-2,6-Diaminoheptanedioate <=> L-Lysine. meso-2,6-Diaminoheptanedioate <=> L-Lysine + CO2 (R00451, EC 4.1.1.20). Catalysed by diaminopimelate decarboxylase: lysA (OA858_21680).
  2,3,4,5-Tetrahydrodipicolinate <=> (2S,4S)-4-Hydroxy-2,3,4,5-tetrahydrodipicolinate. 2,3,4,5-Tetrahydrodipicolinate + NAD+ + H2O <=> (2S,4S)-4-Hydroxy-2,3,4,5-tetrahydrodipicolinate + NADH + H+ (R04198, EC 1.17.1.8). Catalysed by 4-hydroxy-tetrahydrodipicolinate reductase: dapB (OA858_20510).
  2,3,4,5-Tetrahydrodipicolinate <=> (2S,4S)-4-Hydroxy-2,3,4,5-tetrahydrodipicolinate. 2,3,4,5-Tetrahydrodipicolinate + NADP+ + H2O <=> (2S,4S)-4-Hydroxy-2,3,4,5-tetrahydrodipicolinate + NADPH + H+ (R04199, EC 1.17.1.8). Catalysed by 4-hydroxy-tetrahydrodipicolinate reductase: dapB.
  Protoanemonin <=> cis-Acetylacrylate. Protoanemonin + H2O <=> cis-Acetylacrylate (R05510, EC 3.1.1.45). Catalysed by carboxymethylenebutenolidase: OA858_01375.
  N-Succinyl-LL-2,6-diaminoheptanedioate <=> N-Succinyl-2-L-amino-6-oxoheptanedioate. N-Succinyl-LL-2,6-diaminoheptanedioate + 2-Oxoglutarate <=> N-Succinyl-2-L-amino-6-oxoheptanedioate + L-Glutamate (R04475, EC 2.6.1.17). Catalysed by acetylornithine/N-succinyldiaminopimelate aminotransferase: OA858_04320.
  cis-4-Carboxymethylenebut-2-en-4-olide <=> 2-Maleylacetate. cis-4-Carboxymethylenebut-2-en-4-olide + H2O <=> 2-Maleylacetate (R03893, EC 3.1.1.45). Catalysed by carboxymethylenebutenolidase: OA858_01375.
  Chloroacetaldehyde <=> Chloroacetic acid. Chloroacetaldehyde + NAD+ + H2O <=> Chloroacetic acid + NADH + H+ (R05286, EC 1.2.1.3). Catalysed by aldehyde dehydrogenase (NAD+): OA858_12395.
  trans-3-Chloro-2-propene-1-ol <=> trans-3-Chloroallyl aldehyde. trans-3-Chloro-2-propene-1-ol + NAD+ <=> trans-3-Chloroallyl aldehyde + NADH + H+ (R05233, EC 1.1.1.1). Catalysed by S-(hydroxymethyl)glutathione dehydrogenase / alcohol dehydrogenase: OA858_17670.
  trans-3-Chloroallyl aldehyde <=> trans-3-Chloroacrylic acid. trans-3-Chloroallyl aldehyde + H2O <=> trans-3-Chloroacrylic acid + 2 H+ (R05237, EC 1.2.1.3). Catalysed by aldehyde dehydrogenase (NAD+): OA858_12395.
  cis-3-Chloro-2-propene-1-ol <=> cis-3-Chloroallyl aldehyde. cis-3-Chloro-2-propene-1-ol + NAD+ <=> cis-3-Chloroallyl aldehyde + NADH + H+ (R05234, EC 1.1.1.1). Catalysed by S-(hydroxymethyl)glutathione dehydrogenase / alcohol dehydrogenase: OA858_17670.
  cis-3-Chloroallyl aldehyde <=> cis-3-Chloroacrylic acid. cis-3-Chloroallyl aldehyde + H2O <=> cis-3-Chloroacrylic acid + 2 H+ (R05238, EC 1.2.1.3). Catalysed by aldehyde dehydrogenase (NAD+): OA858_12395.
  cis-2-Chloro-4-carboxymethylenebut-2-en-1,4-olide <=> 2-Chloromaleylacetate. cis-2-Chloro-4-carboxymethylenebut-2-en-1,4-olide + H2O <=> 2-Chloromaleylacetate (R05511, EC 3.1.1.45). Catalysed by carboxymethylenebutenolidase: OA858_01375.
  trans-4-Carboxymethylenebut-2-en-4-olide <=> 2-Maleylacetate. trans-4-Carboxymethylenebut-2-en-4-olide + H2O <=> 2-Maleylacetate (R06838, EC 3.1.1.45). Catalysed by carboxymethylenebutenolidase: OA858_01375.
  2,5-Dichloro-carboxymethylenebut-2-en-4-olide <=> 2,5-Dichloro-4-oxohex-2-enedioate. 2,5-Dichloro-carboxymethylenebut-2-en-4-olide + H2O <=> 2,5-Dichloro-4-oxohex-2-enedioate (R06835, EC 3.1.1.45). Catalysed by carboxymethylenebutenolidase: OA858_01375.
  1-Hydroxymethylnaphthalene <=> 1-Naphthaldehyde. 1-Hydroxymethylnaphthalene + NAD+ <=> 1-Naphthaldehyde + NADH + H+ (R06917, EC 1.1.1.1). Catalysed by S-(hydroxymethyl)glutathione dehydrogenase / alcohol dehydrogenase: OA858_17670.
  (2-Naphthyl)methanol <=> 2-Naphthaldehyde. (2-Naphthyl)methanol + NAD+ <=> 2-Naphthaldehyde + NADH + H+ (R06927, EC 1.1.1.1). Catalysed by S-(hydroxymethyl)glutathione dehydrogenase / alcohol dehydrogenase: OA858_17670.
  Phenylacetonitrile <=> 2-Phenylacetamide. Phenylacetonitrile + H2O <=> 2-Phenylacetamide (R07854, EC 4.2.1.84). Catalysed by nitrile hydratase subunit alpha: nthA; nitrile hydratase subunit beta: nthB.
  Bromoxynil <=> 3,5-Dibromo-4-hydroxybenzamide. Bromoxynil + H2O <=> 3,5-Dibromo-4-hydroxybenzamide (R07780, EC 4.2.1.84). Catalysed by nitrile hydratase subunit alpha: nthA; nitrile hydratase subunit beta: nthB.
  Benzonitrile <=> Benzamide. Benzonitrile + H2O <=> Benzamide (R05596, EC 4.2.1.84). Catalysed by nitrile hydratase subunit alpha: nthA; nitrile hydratase subunit beta: nthB.
  5-Fluoromuconolactone <=> 2-Maleylacetate. 5-Fluoromuconolactone + H2O <=> 2-Maleylacetate + Hydrofluoric acid (R08120, EC 3.1.1.45). Catalysed by carboxymethylenebutenolidase: OA858_01375.
  4-Fluoromuconolactone <=> 2-Maleylacetate. 4-Fluoromuconolactone + H2O <=> 2-Maleylacetate + Hydrofluoric acid (R08121, EC 3.1.1.45). Catalysed by carboxymethylenebutenolidase: OA858_01375.
  2,3,5-Trichlorodienelactone <=> 2,3,5-Trichloromaleylacetate. 2,3,5-Trichlorodienelactone + H2O <=> 2,3,5-Trichloromaleylacetate (R09136, EC 3.1.1.45). Catalysed by carboxymethylenebutenolidase: OA858_01375.
  3-Chloro-2-methyldienelactone <=> 3-Chloro-2-methylmaleylacetate. 3-Chloro-2-methyldienelactone + H2O <=> 3-Chloro-2-methylmaleylacetate (R09220, EC 3.1.1.45). Catalysed by carboxymethylenebutenolidase: OA858_01375.
  2-Chloro-5-methyl-cis-dienelactone <=> 2-Chloro-5-methylmaleylacetate. 2-Chloro-5-methyl-cis-dienelactone + H2O <=> 2-Chloro-5-methylmaleylacetate (R09222, EC 3.1.1.45). Catalysed by carboxymethylenebutenolidase: OA858_01375.

Modules complete in this genome
  Pentose phosphate pathway, oxidative phase, glucose-6P => ribulose-5P (M00006)
  Pentose phosphate pathway, non-oxidative phase, fructose-6P => ribose-5P (M00007)
  CAM (Crassulacean acid metabolism), dark (M00168)
  Nitrogen fixation, nitrogen => ammonia (M00175)
